Biotin metabolism in Shigella flexneri 2a str. 301
Subsystem of 198214.7 (emmamglass/ProbioticsAndWomensHealth), a genome-scale metabolic model of Shigella flexneri 2a str. 301. It holds 7 reactions and 12 genes.
The model file names no subsystems; reactions are grouped by the subsystem or pathway that their identifiers have in BiGG, VMH, KEGG or MetaCyc, so a group may be only a fragment of its pathway.
Identifiers like sfl:SF0727 are KEGG genes, often of other species, which seem to stand in for this genome's matching genes.

1. S-Adenosyl-L-Methionine:Malonyl-Coa O-Methyltransferase, EC 2.1.1.197
   Malonyl-CoA + S-Adenosyl-L-methionine <-> Malonyl-CoA methyl ester + S-Adenosyl-homocysteine  (cytosol)
   Genes: sfl:SF0727 or tho:SP60_05695 or ipo:Ilyop_0229

2. 6-Carboxyhexanoyl-Coa:L-Alanine C-Carboxyhexanoyltransferase (Decarboxylating), EC 2.3.1.47
   Pimeloyl-CoA + L-Alanine + H+ <-> 8-Amino-7-oxononanoate + CoA + CO2  (cytosol)
   Genes: sfl:SF0726 or sfx:S3226 or eoi:ECO111_3807

3. 7,8-diaminonanoate transaminase, EC 2.6.1.62
   S-Adenosyl-L-methionine + 8-Amino-7-oxononanoate <-> S-Adenosyl-4-methylthio-2-oxobutanoate + 7-8-Diaminononanoate  (cytosol)
   Genes: sfn:SFy_0982

4. 7,8-Diaminononanoate:carbon-dioxide cyclo-ligase, EC 6.3.3.3
   7-8-Diaminononanoate + ATP + CO2 -> Dethiobiotin + ADP + Phosphate + 3 H+  (cytosol)
   Genes: sfl:SF0728 or sgl:SG1466 or sfl:SF1614

5. Pimelyl-[Acyl-Carrier Protein] Methyl Ester Hydrolase, EC 3.1.1.85
   O-[S-(6-methoxycarbonylhexanoyl)pantetheine-4'-phosphoryl]-L-serine(1-) residue + H2O <-> 7-Hydroxy-7-oxoheptanoyl-[acyl-carrier protein] + Methanol  (cytosol)
   Genes: sfl:SF3435

6. Biotin:CoA ligase (AMP-forming), EC 6.2.1.11, 6.3.4.10, 6.3.4.11
   BIOT + ATP -> Biotinyl-5-AMP + PPi  (cytosol)
   Genes: sfl:SF4051

7. Biotinyl-5'-AMP:apo-[carboxylase] ligase (AMP-forming), EC 6.3.4.10, 6.3.4.11, 6.3.4.15
   Apo-[carboxylase] + Biotinyl-5-AMP <-> AMP + 2 H+ + Holo-[carboxylase]  (cytosol)
   Genes: sfl:SF4051

Genes: sfl:SF0727, tho:SP60_05695, ipo:Ilyop_0229, sfl:SF0728, sgl:SG1466, sfl:SF1614, sfl:SF0726, sfx:S3226, eoi:ECO111_3807, sfn:SFy_0982, sfl:SF3435, sfl:SF4051